# Metabolic pathways - Marinobacter salinisoli (part 2 of 8)
KEGG pathway msan01100
Organism: Marinobacter salinisoli (Prokaryotes > Bacteria > other Gammaproteobacteria > Marinobacter)
The steps and any description are KEGG's general ones. This genome's genes are matched to them by orthology.

Lysine biosynthesis, succinyl-DAP pathway, aspartate => lysine (module M00016, complete in this genome)
(9) meso-2,6-Diaminoheptanedioate <=> L-Lysine. meso-2,6-Diaminoheptanedioate <=> L-Lysine + CO2 (R00451, EC 4.1.1.20). Catalysed by diaminopimelate decarboxylase: lysA (LPB19_05600).

Histidine biosynthesis, PRPP => histidine (module M00026, complete in this genome)
(1) 5-Phospho-alpha-D-ribose 1-diphosphate <=> 1-(5-Phospho-D-ribosyl)-ATP. 1-(5-Phospho-D-ribosyl)-ATP + Diphosphate <=> ATP + 5-Phospho-alpha-D-ribose 1-diphosphate (R01071, EC 2.4.2.17). Catalysed by ATP phosphoribosyltransferase: LPB19_15270; ATP phosphoribosyltransferase regulatory subunit: LPB19_15580.
(2) 1-(5-Phospho-D-ribosyl)-ATP <=> Phosphoribosyl-AMP. 1-(5-Phospho-D-ribosyl)-ATP + H2O <=> Phosphoribosyl-AMP + Diphosphate (R04035, EC 3.6.1.31). Catalysed by phosphoribosyl-ATP pyrophosphohydrolase: LPB19_01580.
(3) Phosphoribosyl-AMP <=> 5-(5-Phospho-D-ribosylaminoformimino)-1-(5-phosphoribosyl)-imidazole-4-carboxamide. Phosphoribosyl-AMP + H2O <=> 5-(5-Phospho-D-ribosylaminoformimino)-1-(5-phosphoribosyl)-imidazole-4-carboxamide (R04037, EC 3.5.4.19). Catalysed by phosphoribosyl-AMP cyclohydrolase: hisI (LPB19_01575).
(4) 5-(5-Phospho-D-ribosylaminoformimino)-1-(5-phosphoribosyl)-imidazole-4-carboxamide <=> N-(5'-Phospho-D-1'-ribulosylformimino)-5-amino-1-(5''-phospho-D-ribosyl)-4-imidazolecarboxamide (R04640, EC 5.3.1.16). Catalysed by phosphoribosylformimino-5-aminoimidazole carboxamide ribotide isomerase: hisA (LPB19_00565).
(5) N-(5'-Phospho-D-1'-ribulosylformimino)-5-amino-1-(5''-phospho-D-ribosyl)-4-imidazolecarboxamide <=> D-erythro-1-(Imidazol-4-yl)glycerol 3-phosphate. N-(5'-Phospho-D-1'-ribulosylformimino)-5-amino-1-(5''-phospho-D-ribosyl)-4-imidazolecarboxamide + L-Glutamine <=> D-erythro-1-(Imidazol-4-yl)glycerol 3-phosphate + 1-(5'-Phosphoribosyl)-5-amino-4-imidazolecarboxamide + L-Glutamate (R04558, EC 4.3.2.10). Catalysed by imidazole glycerol-phosphate synthase subunit HisF: hisF (LPB19_00560); imidazole glycerol-phosphate synthase subunit HisH: hisH (LPB19_00570).
(6) D-erythro-1-(Imidazol-4-yl)glycerol 3-phosphate <=> 3-(Imidazol-4-yl)-2-oxopropyl phosphate. D-erythro-1-(Imidazol-4-yl)glycerol 3-phosphate <=> 3-(Imidazol-4-yl)-2-oxopropyl phosphate + H2O (R03457, EC 4.2.1.19). Catalysed by imidazoleglycerol-phosphate dehydratase: hisB (LPB19_00575).
(7) 3-(Imidazol-4-yl)-2-oxopropyl phosphate <=> L-Histidinol phosphate. L-Histidinol phosphate + 2-Oxoglutarate <=> 3-(Imidazol-4-yl)-2-oxopropyl phosphate + L-Glutamate (R03243, EC 2.6.1.9). Catalysed by histidinol-phosphate aminotransferase: hisC (LPB19_04950), LPB19_13350, LPB19_15260.
(8) L-Histidinol phosphate <=> L-Histidinol. Reaction R03013. No gene is listed for this step.
(9) L-Histidinol <=> L-Histidinal. L-Histidinol + NAD+ <=> L-Histidinal + NADH + H+ (R03012, EC 1.1.1.23). Catalysed by histidinol dehydrogenase: hisD (LPB19_15265).
(10) L-Histidinal <=> L-Histidine. L-Histidinal + H2O + NAD+ <=> L-Histidine + NADH + H+ (R01163, EC 1.1.1.23). Catalysed by histidinol dehydrogenase: hisD.

Leucine degradation, leucine => acetoacetate + acetyl-CoA (module M00036, complete in this genome)
(1) L-Leucine <=> 4-Methyl-2-oxopentanoate. L-Leucine + 2-Oxoglutarate <=> 4-Methyl-2-oxopentanoate + L-Glutamate (R01090, EC 2.6.1.42). Catalysed by branched-chain amino acid aminotransferase: LPB19_06585.
(2) 4-Methyl-2-oxopentanoate + Enzyme N6-(lipoyl)lysine => [Dihydrolipoyllysine-residue (2-methylpropanoyl)transferase] S-(3-methylbutanoyl)dihydrolipoyllysine. 4-Methyl-2-oxopentanoate + Thiamin diphosphate <=> 3-Methyl-1-hydroxybutyl-ThPP + CO2 (R07601, EC 1.2.4.4). Catalysed by 2-oxoisovalerate dehydrogenase E1 component subunit alpha: pdhA (LPB19_08280); 2-oxoisovalerate dehydrogenase E1 component subunit beta: LPB19_08285. Then: 3-Methyl-1-hydroxybutyl-ThPP + Enzyme N6-(lipoyl)lysine <=> [Dihydrolipoyllysine-residue (2-methylpropanoyl)transferase] S-(3-methylbutanoyl)dihydrolipoyllysine + Thiamin diphosphate (R07602, EC 1.2.4.4). Catalysed by 2-oxoisovalerate dehydrogenase E1 component subunit alpha: pdhA; 2-oxoisovalerate dehydrogenase E1 component subunit beta: LPB19_08285.
(3) [Dihydrolipoyllysine-residue (2-methylpropanoyl)transferase] S-(3-methylbutanoyl)dihydrolipoyllysine <=> 3-Methylbutanoyl-CoA + Enzyme N6-(dihydrolipoyl)lysine. 3-Methylbutanoyl-CoA + Enzyme N6-(dihydrolipoyl)lysine <=> CoA + [Dihydrolipoyllysine-residue (2-methylpropanoyl)transferase] S-(3-methylbutanoyl)dihydrolipoyllysine (R04097, EC 2.3.1.168). Catalysed by 2-oxoisovalerate dehydrogenase E2 component (dihydrolipoyl transacylase): LPB19_08290.
(4) Enzyme N6-(dihydrolipoyl)lysine <=> Enzyme N6-(lipoyl)lysine. Reaction R07618 (LPB19_01895, lpdA), as in step 6 of module M00009.
(5) From the product of step 3: 3-Methylbutanoyl-CoA <=> 3-Methylcrotonyl-CoA. 3-Methylbutanoyl-CoA + FAD <=> 3-Methylcrotonyl-CoA + FADH2 (R04095, EC 1.3.8.4, 1.3.8.7). Catalysed by acyl-CoA dehydrogenase: LPB19_01685, LPB19_08190; isovaleryl-CoA dehydrogenase: LPB19_08795.
(6) 3-Methylcrotonyl-CoA <=> 3-Methylglutaconyl-CoA. ATP + 3-Methylcrotonyl-CoA + HCO3- <=> ADP + Orthophosphate + 3-Methylglutaconyl-CoA (R04138, EC 6.4.1.4). Catalysed by 3-methylcrotonyl-CoA carboxylase alpha subunit: LPB19_08780; 3-methylcrotonyl-CoA carboxylase beta subunit: LPB19_08790.
(7) 3-Methylglutaconyl-CoA <=> (S)-3-Hydroxy-3-methylglutaryl-CoA. (S)-3-Hydroxy-3-methylglutaryl-CoA <=> 3-Methylglutaconyl-CoA + H2O (R02085, EC 4.2.1.18). Catalysed by methylglutaconyl-CoA hydratase: LPB19_08785.
(8) (S)-3-Hydroxy-3-methylglutaryl-CoA <=> Acetoacetate. (S)-3-Hydroxy-3-methylglutaryl-CoA <=> Acetyl-CoA + Acetoacetate (R01360, EC 4.1.3.4). Catalysed by hydroxymethylglutaryl-CoA lyase: LPB19_08775, LPB19_16080.

Ubiquinone biosynthesis, prokaryotes, chorismate (+ polyprenyl-PP) => ubiquinol (module M00117, complete in this genome)
(1) Chorismate <=> 4-Hydroxybenzoate. 4-Hydroxybenzoate + Pyruvate <=> Chorismate (R01302, EC 4.1.3.40). Catalysed by chorismate lyase: LPB19_02340.
(2) 4-Hydroxybenzoate + all-trans-Polyprenyl diphosphate <=> 4-Hydroxy-3-polyprenylbenzoate. all-trans-Polyprenyl diphosphate + 4-Hydroxybenzoate <=> 4-Hydroxy-3-polyprenylbenzoate + Diphosphate (R05000, EC 2.5.1.39). Catalysed by 4-hydroxybenzoate polyprenyltransferase: ubiA (LPB19_02345).
(3) 4-Hydroxy-3-polyprenylbenzoate <=> 2-Polyprenylphenol. 2-Polyprenylphenol + CO2 <=> 4-Hydroxy-3-polyprenylbenzoate (R04985, EC 4.1.1.98). Catalysed by 4-hydroxy-3-polyprenylbenzoate decarboxylase: ubiD (LPB19_05540); flavin prenyltransferase: LPB19_07505.
(4) 2-Polyprenylphenol <=> 2-Polyprenyl-6-hydroxyphenol. 2-Polyprenylphenol + NADPH + H+ + Oxygen <=> 2-Polyprenyl-6-hydroxyphenol + NADP+ + H2O (R08768, EC 1.14.13.240). Catalysed by 2-polyprenylphenol 6-hydroxylase: LPB19_01610.
(5) 2-Polyprenyl-6-hydroxyphenol <=> 2-Polyprenyl-6-methoxyphenol. 2-Polyprenyl-6-hydroxyphenol + S-Adenosyl-L-methionine <=> 2-Polyprenyl-6-methoxyphenol + S-Adenosyl-L-homocysteine (R08769, EC 2.1.1.222). Catalysed by 2-polyprenyl-6-hydroxyphenyl methylase / 3-demethylubiquinone-9 3-methyltransferase: ubiG (LPB19_14045).
(6) 2-Polyprenyl-6-methoxyphenol <=> 2-Methoxy-6-all-trans-polyprenyl-1,4-benzoquinol. 2-Polyprenyl-6-methoxyphenol + Oxygen <=> 2-Methoxy-6-all-trans-polyprenyl-1,4-benzoquinol + H2O (R12658, EC 1.14.13.-). Catalysed by 2-octaprenyl-6-methoxyphenol hydroxylase: ubiH (LPB19_01615).
(7) 2-Methoxy-6-all-trans-polyprenyl-1,4-benzoquinol <=> 5-Methoxy-2-methyl-3-(all-trans-polyprenyl)benzene-1,4-diol. S-Adenosyl-L-methionine + 2-Methoxy-6-all-trans-polyprenyl-1,4-benzoquinol <=> S-Adenosyl-L-homocysteine + 5-Methoxy-2-methyl-3-(all-trans-polyprenyl)benzene-1,4-diol (R09737, EC 2.1.1.201). Catalysed by demethylmenaquinone methyltransferase / 2-methoxy-6-polyprenyl-1,4-benzoquinol methylase: ubiE (LPB19_01560).
(8) 5-Methoxy-2-methyl-3-(all-trans-polyprenyl)benzene-1,4-diol <=> 3-Demethylubiquinol. 5-Methoxy-2-methyl-3-(all-trans-polyprenyl)benzene-1,4-diol + Reduced acceptor + Oxygen <=> 3-Demethylubiquinol + Acceptor + H2O (R12067, EC 1.14.99.60). Catalysed by 3-demethoxyubiquinol 3-hydroxylase: LPB19_02465.
(9) 3-Demethylubiquinol <=> Ubiquinol. S-Adenosyl-L-methionine + 3-Demethylubiquinol <=> S-Adenosyl-L-homocysteine + Ubiquinol (R12657, EC 2.1.1.64). Catalysed by 2-polyprenyl-6-hydroxyphenyl methylase / 3-demethylubiquinone-9 3-methyltransferase: ubiG.

Deoxyribonucleotide biosynthesis, ADP/GDP/CDP/UDP => dATP/dGTP/dCTP/dUTP (module M00053, complete in this genome)
(1) ADP <=> dADP. dADP + Thioredoxin disulfide + H2O <=> Thioredoxin + ADP (R02017, EC 1.17.4.1). Catalysed by ribonucleoside-diphosphate reductase alpha chain: LPB19_04115, LPB19_13145; ribonucleoside-diphosphate reductase beta chain: LPB19_04120.
(2) dADP <=> dATP. ATP + dADP <=> ADP + dATP (R01137, EC 2.7.4.6). Catalysed by nucleoside-diphosphate kinase: ndk (LPB19_12935).
(3) New starting compound: GDP <=> dGDP. dGDP + Thioredoxin disulfide + H2O <=> GDP + Thioredoxin (R02019, EC 1.17.4.1). Catalysed by ribonucleoside-diphosphate reductase alpha chain: LPB19_04115, LPB19_13145; ribonucleoside-diphosphate reductase beta chain: LPB19_04120.
(4) dGDP <=> dGTP. ATP + dGDP <=> ADP + dGTP (R01857, EC 2.7.4.6). Catalysed by nucleoside-diphosphate kinase: ndk.
(5) New starting compound: CDP <=> dCDP. dCDP + Thioredoxin disulfide + H2O <=> Thioredoxin + CDP (R02024, EC 1.17.4.1). Catalysed by ribonucleoside-diphosphate reductase alpha chain: LPB19_04115, LPB19_13145; ribonucleoside-diphosphate reductase beta chain: LPB19_04120.
(6) dCDP <=> dCTP. ATP + dCDP <=> ADP + dCTP (R02326, EC 2.7.4.6). Catalysed by nucleoside-diphosphate kinase: ndk.
(7) New starting compound: UDP <=> dUDP. dUDP + Thioredoxin disulfide + H2O <=> Thioredoxin + UDP (R02018, EC 1.17.4.1). Catalysed by ribonucleoside-diphosphate reductase alpha chain: LPB19_04115, LPB19_13145; ribonucleoside-diphosphate reductase beta chain: LPB19_04120.
(8) dUDP <=> dUTP. ATP + dUDP <=> ADP + dUTP (R02331, EC 2.7.4.6). Catalysed by nucleoside-diphosphate kinase: ndk.

Siroheme biosynthesis, glutamyl-tRNA => siroheme (module M00846, complete in this genome)
(1) L-Glutamyl-tRNA(Glu) <=> (S)-4-Amino-5-oxopentanoate. Reaction R04109 (LPB19_07690), as in step 2 of module M00121.
(2) (S)-4-Amino-5-oxopentanoate <=> 5-Aminolevulinate. Reaction R02272 (hemL), as in step 3 of module M00121.
(3) 5-Aminolevulinate <=> Porphobilinogen. Reaction R00036 (hemB), as in step 4 of module M00121.
(4) Porphobilinogen <=> Hydroxymethylbilane. Reaction R00084 (hemC), as in step 5 of module M00121.
(5) Hydroxymethylbilane <=> Uroporphyrinogen III. Reaction R03165 (LPB19_05560), as in step 6 of module M00121.
(6) Uroporphyrinogen III <=> Precorrin 2. 2 S-Adenosyl-L-methionine + Uroporphyrinogen III <=> 2 S-Adenosyl-L-homocysteine + Precorrin 2 (R03194, EC 2.1.1.107). Catalysed by uroporphyrin-III C-methyltransferase / precorrin-2 dehydrogenase / sirohydrochlorin ferrochelatase: cobA (LPB19_11200); uroporphyrin-III C-methyltransferase: LPB19_05555.
(7) Precorrin 2 <=> Sirohydrochlorin. Precorrin 2 + NAD+ <=> Sirohydrochlorin + NADH + H+ (R03947, EC 1.3.1.76). Catalysed by uroporphyrin-III C-methyltransferase / precorrin-2 dehydrogenase / sirohydrochlorin ferrochelatase: cobA.
(8) Sirohydrochlorin <=> Siroheme. Siroheme + 2 H+ <=> Fe2+ + Sirohydrochlorin (R02864, EC 4.99.1.4). Catalysed by uroporphyrin-III C-methyltransferase / precorrin-2 dehydrogenase / sirohydrochlorin ferrochelatase: cobA.

Methylcitrate cycle (module M00982, complete in this genome)
(1) Oxaloacetate + Propanoyl-CoA <=> 2-Methylcitrate. 2-Methylcitrate + CoA <=> Propanoyl-CoA + Oxaloacetate + H2O (R00931, EC 2.3.3.5). Catalysed by 2-methylcitrate synthase: prpC.
(2) 2-Methylcitrate <=> 2-Methyl-trans-aconitate. 2-Methylcitrate <=> 2-Methyl-trans-aconitate + H2O (R11263, EC 4.2.1.117). Catalysed by 2-methylcitrate dehydratase (2-methyl-trans-aconitate forming): acnD (LPB19_10625).
(3) 2-Methyl-trans-aconitate <=> (Z)-But-2-ene-1,2,3-tricarboxylate (R11264, EC 5.3.3.-). Catalysed by 2-methylaconitate isomerase: prpF (LPB19_10630).
(4) (Z)-But-2-ene-1,2,3-tricarboxylate <=> (2S,3R)-3-Hydroxybutane-1,2,3-tricarboxylate. (2S,3R)-3-Hydroxybutane-1,2,3-tricarboxylate <=> (Z)-But-2-ene-1,2,3-tricarboxylate + H2O (R04425, EC 4.2.1.99). Catalysed by aconitate hydratase 2 / 2-methylisocitrate dehydratase: LPB19_09695; aconitate hydratase A / 2-methylisocitrate dehydratase: acnA.
(5) (2S,3R)-3-Hydroxybutane-1,2,3-tricarboxylate <=> Succinate. (2S,3R)-3-Hydroxybutane-1,2,3-tricarboxylate <=> Pyruvate + Succinate (R00409, EC 4.1.3.30). Catalysed by isocitrate/methylisocitrate lyase: LPB19_01830; methylisocitrate lyase: prpB (LPB19_10615).
(6) Succinate <=> Fumarate. Reaction R02164 (LPB19_12745, LPB19_12740, sdhC, sdhD), as in step 8 of module M00009.
(7) Fumarate <=> (S)-Malate. Reaction R01082 (LPB19_09275, LPB19_01500), as in step 9 of module M00009.
(8) (S)-Malate <=> Oxaloacetate. Reaction R00361 (mqo, LPB19_12025), as in step 10 of module M00009.

Shikimate pathway, phosphoenolpyruvate + erythrose-4P => chorismate (module M00022, complete in this genome)
(1) Phosphoenolpyruvate + D-Erythrose 4-phosphate <=> 2-Dehydro-3-deoxy-D-arabino-heptonate 7-phosphate. Phosphoenolpyruvate + D-Erythrose 4-phosphate + H2O <=> 2-Dehydro-3-deoxy-D-arabino-heptonate 7-phosphate + Orthophosphate (R01826, EC 2.5.1.54). Catalysed by 3-deoxy-7-phosphoheptulonate synthase: LPB19_01905, LPB19_11205; 3-deoxy-7-phosphoheptulonate synthase: LPB19_14300.
(2) 2-Dehydro-3-deoxy-D-arabino-heptonate 7-phosphate <=> 3-Dehydroquinate. 2-Dehydro-3-deoxy-D-arabino-heptonate 7-phosphate <=> 3-Dehydroquinate + Orthophosphate (R03083, EC 4.2.3.4). Catalysed by 3-dehydroquinate synthase: aroB (LPB19_06805).
(3) 3-Dehydroquinate <=> 3-Dehydroshikimate. 3-Dehydroquinate <=> 3-Dehydroshikimate + H2O (R03084, EC 4.2.1.10). Catalysed by 3-dehydroquinate dehydratase II: aroQ (LPB19_01710).
(4) 3-Dehydroshikimate <=> Shikimate. Shikimate + NADP+ <=> 3-Dehydroshikimate + NADPH + H+ (R02413, EC 1.1.1.25). Catalysed by shikimate dehydrogenase: aroE (LPB19_04030).
(5) Shikimate <=> Shikimate 3-phosphate. ATP + Shikimate <=> ADP + Shikimate 3-phosphate (R02412, EC 2.7.1.71). Catalysed by shikimate kinase: aroK (LPB19_06800), LPB19_16435.
(6) Shikimate 3-phosphate <=> 5-O-(1-Carboxyvinyl)-3-phosphoshikimate. Phosphoenolpyruvate + Shikimate 3-phosphate <=> Orthophosphate + 5-O-(1-Carboxyvinyl)-3-phosphoshikimate (R03460, EC 2.5.1.19). Catalysed by cyclohexadieny/prephenate dehydrogenase / 3-phosphoshikimate 1-carboxyvinyltransferase: LPB19_13345.
(7) 5-O-(1-Carboxyvinyl)-3-phosphoshikimate <=> Chorismate. 5-O-(1-Carboxyvinyl)-3-phosphoshikimate <=> Chorismate + Orthophosphate (R01714, EC 4.2.3.5). Catalysed by chorismate synthase: aroC (LPB19_11085).

Pyridoxal phosphate biosynthesis, erythrose-4P => pyridoxal-P (module M00124, complete in this genome)
(1) D-Erythrose 4-phosphate <=> 4-Phospho-D-erythronate. D-Erythrose 4-phosphate + NAD+ + H2O <=> 4-Phospho-D-erythronate + NADH + H+ (R01825, EC 1.2.1.72). Catalysed by D-erythrose 4-phosphate dehydrogenase: gap (LPB19_00175).
(2) 4-Phospho-D-erythronate <=> 2-Oxo-3-hydroxy-4-phosphobutanoate. 4-Phospho-D-erythronate + NAD+ <=> 2-Oxo-3-hydroxy-4-phosphobutanoate + NADH + H+ (R04210, EC 1.1.1.290). Catalysed by erythronate-4-phosphate dehydrogenase: pdxB (LPB19_10200).
(3) 2-Oxo-3-hydroxy-4-phosphobutanoate <=> O-Phospho-4-hydroxy-L-threonine. O-Phospho-4-hydroxy-L-threonine + 2-Oxoglutarate <=> 2-Oxo-3-hydroxy-4-phosphobutanoate + L-Glutamate (R05085, EC 2.6.1.52). Catalysed by phosphoserine aminotransferase: serC (LPB19_13360).
(4) O-Phospho-4-hydroxy-L-threonine <=> 2-Amino-3-oxo-4-phosphonooxybutyrate. O-Phospho-4-hydroxy-L-threonine + NAD+ <=> 2-Amino-3-oxo-4-phosphonooxybutyrate + NADH + H+ (R05681, EC 1.1.1.262). Catalysed by 4-hydroxythreonine-4-phosphate dehydrogenase: pdxA (LPB19_02000).
(5) 2-Amino-3-oxo-4-phosphonooxybutyrate <=> 3-Amino-2-oxopropyl phosphate. 2-Amino-3-oxo-4-phosphonooxybutyrate <=> 3-Amino-2-oxopropyl phosphate + CO2 (R07406, EC 1.1.1.262). Catalysed by 4-hydroxythreonine-4-phosphate dehydrogenase: pdxA.
(6) 3-Amino-2-oxopropyl phosphate <=> Pyridoxine phosphate. 3-Amino-2-oxopropyl phosphate + 1-Deoxy-D-xylulose 5-phosphate <=> Pyridoxine phosphate + Orthophosphate + 2 H2O (R05838, EC 2.6.99.2). Catalysed by pyridoxine 5-phosphate synthase: pdxJ (LPB19_08025).
(7) Pyridoxine phosphate <=> Pyridoxal phosphate. Pyridoxine phosphate + Oxygen <=> Hydrogen peroxide + Pyridoxal phosphate (R00278, EC 1.4.3.5). Catalysed by pyridoxamine 5'-phosphate oxidase: pdxH (LPB19_04595).

UDP-MurNAc biosynthesis, Fru-6P => UDP-MurNAc (module M00995, complete in this genome)
(1) D-Fructose 6-phosphate <=> D-Glucosamine 6-phosphate. L-Glutamine + D-Fructose 6-phosphate <=> L-Glutamate + D-Glucosamine 6-phosphate (R00768, EC 2.6.1.16). Catalysed by glutamine---fructose-6-phosphate transaminase (isomerizing): glmS (LPB19_03755).
(2) D-Glucosamine 6-phosphate <=> alpha-D-Glucosamine 1-phosphate. alpha-D-Glucosamine 1-phosphate <=> D-Glucosamine 6-phosphate (R02060, EC 5.4.2.10). Catalysed by phosphoglucosamine mutase: glmM (LPB19_01090).
(3) alpha-D-Glucosamine 1-phosphate <=> N-Acetyl-alpha-D-glucosamine 1-phosphate. Acetyl-CoA + alpha-D-Glucosamine 1-phosphate <=> CoA + N-Acetyl-alpha-D-glucosamine 1-phosphate (R05332, EC 2.3.1.157). Catalysed by bifunctional UDP-N-acetylglucosamine pyrophosphorylase / glucosamine-1-phosphate N-acetyltransferase: glmU (LPB19_03760).
(4) N-Acetyl-alpha-D-glucosamine 1-phosphate <=> UDP-N-acetyl-alpha-D-glucosamine. UTP + N-Acetyl-alpha-D-glucosamine 1-phosphate <=> Diphosphate + UDP-N-acetyl-alpha-D-glucosamine (R00416, EC 2.7.7.23). Catalysed by bifunctional UDP-N-acetylglucosamine pyrophosphorylase / glucosamine-1-phosphate N-acetyltransferase: glmU.
(5) UDP-N-acetyl-alpha-D-glucosamine <=> UDP-N-acetyl-3-(1-carboxyvinyl)-D-glucosamine. Phosphoenolpyruvate + UDP-N-acetyl-alpha-D-glucosamine <=> UDP-N-acetyl-3-(1-carboxyvinyl)-D-glucosamine + Orthophosphate (R00660, EC 2.5.1.7). Catalysed by UDP-N-acetylglucosamine 1-carboxyvinyltransferase: murA (LPB19_15275).
(6) UDP-N-acetyl-3-(1-carboxyvinyl)-D-glucosamine <=> UDP-N-acetylmuramate. UDP-N-acetylmuramate + NAD+ <=> UDP-N-acetyl-3-(1-carboxyvinyl)-D-glucosamine + NADH + H+ (R03191, EC 1.3.1.98). Catalysed by UDP-N-acetylmuramate dehydrogenase: murB (LPB19_10395). Alternatively: UDP-N-acetylmuramate + NADP+ <=> UDP-N-acetyl-3-(1-carboxyvinyl)-D-glucosamine + NADPH + H+ (R03192, EC 1.3.1.98). Catalysed by UDP-N-acetylmuramate dehydrogenase: murB.

Tryptophan biosynthesis, chorismate => tryptophan (module M00023, complete in this genome)
(1) Chorismate <=> Anthranilate. Chorismate + Ammonia <=> Anthranilate + Pyruvate + H2O (R00985, EC 4.1.3.27). Catalysed by anthranilate synthase component I: LPB19_02040; anthranilate synthase component II: LPB19_02045. Alternatively: Chorismate + L-Glutamine <=> Anthranilate + Pyruvate + L-Glutamate (R00986, EC 4.1.3.27). Catalysed by anthranilate synthase component I: LPB19_02040; anthranilate synthase component II: LPB19_02045.
(2) Anthranilate <=> N-(5-Phospho-D-ribosyl)anthranilate. N-(5-Phospho-D-ribosyl)anthranilate + Diphosphate <=> Anthranilate + 5-Phospho-alpha-D-ribose 1-diphosphate (R01073, EC 2.4.2.18). Catalysed by anthranilate phosphoribosyltransferase: trpD (LPB19_02050).
(3) N-(5-Phospho-D-ribosyl)anthranilate <=> 1-(2-Carboxyphenylamino)-1-deoxy-D-ribulose 5-phosphate (R03509, EC 5.3.1.24). Catalysed by phosphoribosylanthranilate isomerase: LPB19_11135.
(4) 1-(2-Carboxyphenylamino)-1-deoxy-D-ribulose 5-phosphate <=> Indoleglycerol phosphate. 1-(2-Carboxyphenylamino)-1-deoxy-D-ribulose 5-phosphate <=> Indoleglycerol phosphate + CO2 + H2O (R03508, EC 4.1.1.48). Catalysed by indole-3-glycerol phosphate synthase: trpC (LPB19_02055).
(5) Indoleglycerol phosphate <=> L-Tryptophan. L-Serine + Indoleglycerol phosphate <=> L-Tryptophan + D-Glyceraldehyde 3-phosphate + H2O (R02722, EC 4.2.1.20). Catalysed by tryptophan synthase alpha chain: trpA (LPB19_11145); tryptophan synthase beta chain: trpB (LPB19_11140).

Threonine biosynthesis, aspartate => homoserine => threonine (module M00018, complete in this genome)
(1) L-Aspartate <=> 4-Phospho-L-aspartate. Reaction R00480 (LPB19_04565, LPB19_13575), as in step 1 of module M00016.
(2) 4-Phospho-L-aspartate <=> L-Aspartate 4-semialdehyde. Reaction R02291 (asd), as in step 2 of module M00016.
(3) L-Aspartate 4-semialdehyde <=> L-Homoserine. L-Homoserine + NAD+ <=> L-Aspartate 4-semialdehyde + NADH + H+ (R01773, EC 1.1.1.3). Catalysed by homoserine dehydrogenase: LPB19_07910. Alternatively: L-Homoserine + NADP+ <=> L-Aspartate 4-semialdehyde + NADPH + H+ (R01775, EC 1.1.1.3). Catalysed by homoserine dehydrogenase: LPB19_07910.
(4) L-Homoserine <=> O-Phospho-L-homoserine. ATP + L-Homoserine <=> ADP + O-Phospho-L-homoserine (R01771, EC 2.7.1.39). Catalysed by phosphoserine / homoserine phosphotransferase: thrH (LPB19_11015).
(5) O-Phospho-L-homoserine <=> L-Threonine. O-Phospho-L-homoserine + H2O <=> L-Threonine + Orthophosphate (R01466, EC 4.2.3.1). Catalysed by threonine synthase: LPB19_07915.

Pyrimidine deoxyribonucleotide biosynthesis, UDP => dTTP (module M00938, complete in this genome)
(1) UDP <=> dUDP. Reaction R02018 (LPB19_04115, LPB19_13145, LPB19_04120), as in step 7 of module M00053.
(2) dUDP <=> dUTP. Reaction R02331 (ndk), as in step 8 of module M00053.
(3) dUTP <=> dUMP. dUTP + H2O <=> dUMP + Diphosphate (R02100, EC 3.6.1.23). Catalysed by dUTP diphosphatase: dut (LPB19_02180).
(4) dUMP <=> dTMP. dUMP + 5,10-Methylenetetrahydrofolate <=> Dihydrofolate + dTMP (R02101, EC 2.1.1.45). Catalysed by thymidylate synthase: LPB19_07340.
(5) dTMP <=> dTDP. ATP + dTMP <=> ADP + dTDP (R02094, EC 2.7.4.9). Catalysed by dTMP kinase: LPB19_09675.
(6) dTDP <=> dTTP. ATP + dTDP <=> ADP + dTTP (R02093, EC 2.7.4.6). Catalysed by nucleoside-diphosphate kinase: ndk.

Adenine ribonucleotide degradation, AMP => Urate (module M00958, complete in this genome)
(1) AMP <=> IMP. Reaction R00181. No gene is listed for this step.
(2) IMP <=> Inosine. IMP + H2O <=> Inosine + Orthophosphate (R01126, EC 3.1.3.5, 3.1.3.-). Catalysed by 5'/3'-nucleotidase: surE (LPB19_13775); GMP/IMP 5'-nucleotidase: yrfG (LPB19_02930).
(3) From the substrate of step 1: AMP <=> Adenosine. AMP + H2O <=> Adenosine + Orthophosphate (R00183, EC 3.1.3.5). Catalysed by 5'/3'-nucleotidase: surE.
(4) Adenosine <=> Inosine. Adenosine + H2O <=> Inosine + Ammonia (R01560, EC 3.5.4.4). Catalysed by purine-nucleoside/S-methyl-5'-thioadenosine phosphorylase / adenosine deaminase: pgeF (LPB19_07035).
(5) Inosine <=> Hypoxanthine. Inosine + Orthophosphate <=> Hypoxanthine + alpha-D-Ribose 1-phosphate (R01863, EC 2.4.2.1). Catalysed by purine-nucleoside/S-methyl-5'-thioadenosine phosphorylase / adenosine deaminase: pgeF; purine/pyrimidine-nucleoside phosphorylase: LPB19_16020.
(6) Hypoxanthine <=> Xanthine. Hypoxanthine + NAD+ + H2O <=> Xanthine + NADH + H+ (R01768, EC 1.17.1.4). Catalysed by xanthine dehydrogenase small subunit: xdhA (LPB19_02770); xanthine dehydrogenase large subunit: xdhB (LPB19_02775).
(7) Xanthine <=> Urate. Xanthine + NAD+ + H2O <=> Urate + NADH + H+ (R02103, EC 1.17.1.4). Catalysed by xanthine dehydrogenase small subunit: xdhA; xanthine dehydrogenase large subunit: xdhB.

Guanine ribonucleotide biosynthesis, IMP => GDP,GTP (module M00050, complete in this genome)
(1) IMP <=> Xanthosine 5'-phosphate. IMP + NAD+ + H2O <=> Xanthosine 5'-phosphate + NADH + H+ (R01130, EC 1.1.1.205). Catalysed by IMP dehydrogenase: guaB (LPB19_10430).
(2) Xanthosine 5'-phosphate <=> GMP. ATP + Xanthosine 5'-phosphate + Ammonia <=> AMP + Diphosphate + GMP (R01230, EC 6.3.5.2). Catalysed by GMP synthase (glutamine-hydrolysing): guaA (LPB19_10435). Alternatively: ATP + Xanthosine 5'-phosphate + L-Glutamine + H2O <=> AMP + Diphosphate + GMP + L-Glutamate (R01231, EC 6.3.5.2). Catalysed by GMP synthase (glutamine-hydrolysing): guaA.
(3) GMP <=> GDP. ATP + GMP <=> ADP + GDP (R00332, EC 2.7.4.8). Catalysed by guanylate kinase: gmk (LPB19_05875).
(4) GDP <=> GTP. ATP + GDP <=> ADP + GTP (R00330, EC 2.7.4.6). Catalysed by nucleoside-diphosphate kinase: ndk.

Pyrimidine ribonucleotide biosynthesis, UMP => UDP/UTP,CDP/CTP (module M00052, complete in this genome)
(1) UMP <=> UDP. ATP + UMP <=> ADP + UDP (R00158, EC 2.7.4.22). Catalysed by uridylate kinase: pyrH (LPB19_09385).
(2) UDP <=> UTP. ATP + UDP <=> ADP + UTP (R00156, EC 2.7.4.6). Catalysed by nucleoside-diphosphate kinase: ndk.
(3) UTP <=> CTP. ATP + UTP + Ammonia <=> ADP + Orthophosphate + CTP (R00571, EC 6.3.4.2). Catalysed by CTP synthase: LPB19_13810. Alternatively: ATP + UTP + L-Glutamine + H2O <=> ADP + Orthophosphate + CTP + L-Glutamate (R00573, EC 6.3.4.2). Catalysed by CTP synthase: LPB19_13810.
(4) CTP <=> CDP. ATP + CDP <=> ADP + CTP (R00570, EC 2.7.4.6). Catalysed by nucleoside-diphosphate kinase: ndk.

Ectoine biosynthesis, aspartate => ectoine (module M00033, complete in this genome)
(1) L-Aspartate <=> 4-Phospho-L-aspartate. Reaction R00480 (LPB19_04565, LPB19_13575), as in step 1 of module M00016.
(2) 4-Phospho-L-aspartate <=> L-Aspartate 4-semialdehyde. Reaction R02291 (asd), as in step 2 of module M00016.
(3) L-Aspartate 4-semialdehyde <=> L-2,4-Diaminobutanoate. L-Glutamate + L-Aspartate 4-semialdehyde <=> 2-Oxoglutarate + L-2,4-Diaminobutanoate (R06977, EC 2.6.1.76). Catalysed by diaminobutyrate-2-oxoglutarate transaminase: ectB (LPB19_04560).
(4) L-2,4-Diaminobutanoate <=> N(gamma)-Acetyldiaminobutyrate. L-2,4-Diaminobutanoate + Acetyl-CoA <=> N(gamma)-Acetyldiaminobutyrate + CoA (R06978, EC 2.3.1.178). Catalysed by L-2,4-diaminobutyric acid acetyltransferase: ectA (LPB19_04555).
(5) N(gamma)-Acetyldiaminobutyrate <=> Ectoine. N(gamma)-Acetyldiaminobutyrate <=> H2O + Ectoine (R06979, EC 4.2.1.108). Catalysed by L-ectoine synthase: LPB19_04225.

NAD biosynthesis, aspartate => quinolinate => NAD (module M00115, complete in this genome)
(1) L-Aspartate <=> Iminoaspartate. L-Aspartate + Oxygen <=> Iminoaspartate + Hydrogen peroxide (R00481, EC 1.4.3.16). Catalysed by L-aspartate oxidase: nadB (LPB19_07960).
(2) Iminoaspartate <=> Quinolinate. Quinolinate + 2 H2O + Orthophosphate <=> Iminoaspartate + Glycerone phosphate (R04292, EC 2.5.1.72). Catalysed by quinolinate synthase: nadA (LPB19_10535).
(3) Quinolinate <=> Nicotinate D-ribonucleotide. Nicotinate D-ribonucleotide + Diphosphate + CO2 <=> Quinolinate + 5-Phospho-alpha-D-ribose 1-diphosphate (R03348, EC 2.4.2.19). Catalysed by nicotinate-nucleotide pyrophosphorylase (carboxylating): LPB19_13645.
(4) Nicotinate D-ribonucleotide <=> Deamino-NAD+. ATP + Nicotinate D-ribonucleotide <=> Diphosphate + Deamino-NAD+ (R03005, EC 2.7.7.18). Catalysed by nicotinate-nucleotide adenylyltransferase: nadD (LPB19_07420).
(5) Deamino-NAD+ <=> NAD+. ATP + Deamino-NAD+ + L-Glutamine + H2O <=> AMP + Diphosphate + NAD+ + L-Glutamate (R00257, EC 6.3.5.1). Catalysed by NAD+ synthase (glutamine-hydrolysing): LPB19_07020.

Pentose phosphate pathway, non-oxidative phase, fructose-6P => ribose-5P (module M00007, complete in this genome)
(1) D-Fructose 6-phosphate + D-Glyceraldehyde 3-phosphate <=> D-Erythrose 4-phosphate + D-Xylulose 5-phosphate (R01067, EC 2.2.1.1). Catalysed by transketolase: tkt (LPB19_00180).
(2) D-Erythrose 4-phosphate + D-Fructose 6-phosphate <=> Sedoheptulose 7-phosphate + D-Glyceraldehyde 3-phosphate. Sedoheptulose 7-phosphate + D-Glyceraldehyde 3-phosphate <=> D-Erythrose 4-phosphate + D-Fructose 6-phosphate (R08575, EC 2.2.1.2). Catalysed by transaldolase: tal (LPB19_14290).
(3) Sedoheptulose 7-phosphate + D-Glyceraldehyde 3-phosphate <=> D-Ribose 5-phosphate + D-Xylulose 5-phosphate (R01641, EC 2.2.1.1). Catalysed by transketolase: tkt.
(4) D-Xylulose 5-phosphate <=> D-Ribulose 5-phosphate. D-Ribulose 5-phosphate <=> D-Xylulose 5-phosphate (R01529, EC 5.1.3.1). Catalysed by ribulose-phosphate 3-epimerase: rpe (LPB19_02030).
(5) D-Ribulose 5-phosphate <=> D-Ribose 5-phosphate. D-Ribose 5-phosphate <=> D-Ribulose 5-phosphate (R01056, EC 5.3.1.6). Catalysed by ribose 5-phosphate isomerase A: rpiA (LPB19_01680).

Coenzyme A biosynthesis, pantothenate => CoA (module M00120, complete in this genome)
(1) Pantothenate <=> D-4'-Phosphopantothenate. ATP + Pantothenate <=> ADP + D-4'-Phosphopantothenate (R03018, EC 2.7.1.33). Catalysed by type III pantothenate kinase: LPB19_06190.
(2) D-4'-Phosphopantothenate <=> (R)-4'-Phosphopantothenoyl-L-cysteine. CTP + D-4'-Phosphopantothenate + L-Cysteine <=> CMP + Diphosphate + (R)-4'-Phosphopantothenoyl-L-cysteine (R04231, EC 6.3.2.5). Catalysed by phosphopantothenoylcysteine decarboxylase / phosphopantothenate---cysteine ligase: coaBC (LPB19_02185).
(3) (R)-4'-Phosphopantothenoyl-L-cysteine <=> Pantetheine 4'-phosphate. (R)-4'-Phosphopantothenoyl-L-cysteine <=> Pantetheine 4'-phosphate + CO2 (R03269, EC 4.1.1.36). Catalysed by phosphopantothenoylcysteine decarboxylase / phosphopantothenate---cysteine ligase: coaBC.
(4) Pantetheine 4'-phosphate <=> Dephospho-CoA. ATP + Pantetheine 4'-phosphate <=> Diphosphate + Dephospho-CoA (R03035, EC 2.7.7.3). Catalysed by pantetheine-phosphate adenylyltransferase: coaD (LPB19_02245).
(5) Dephospho-CoA <=> CoA. ATP + Dephospho-CoA <=> ADP + CoA (R00130, EC 2.7.1.24). Catalysed by dephospho-CoA kinase: LPB19_15180.

Biotin biosynthesis, pimeloyl-ACP/CoA => biotin (module M00123, complete in this genome)
(1) Pimeloyl-[acyl-carrier protein] <=> 8-Amino-7-oxononanoate. Pimeloyl-[acyl-carrier protein] + L-Alanine <=> 8-Amino-7-oxononanoate + Acyl-carrier protein + CO2 (R10124, EC 2.3.1.47). Catalysed by 8-amino-7-oxononanoate synthase: bioF (LPB19_15530).
(2) New starting compound: Pimeloyl-CoA <=> 8-Amino-7-oxononanoate. Pimeloyl-CoA + L-Alanine <=> 8-Amino-7-oxononanoate + CoA + CO2 (R03210, EC 2.3.1.47). Catalysed by 8-amino-7-oxononanoate synthase: bioF.
(3) 8-Amino-7-oxononanoate <=> 7,8-Diaminononanoate. S-Adenosyl-L-methionine + 8-Amino-7-oxononanoate <=> S-Adenosyl-4-methylthio-2-oxobutanoate + 7,8-Diaminononanoate (R03231, EC 2.6.1.62). Catalysed by adenosylmethionine---8-amino-7-oxononanoate aminotransferase: LPB19_00240.
(4) 7,8-Diaminononanoate <=> Dethiobiotin. ATP + 7,8-Diaminononanoate + CO2 <=> ADP + Orthophosphate + Dethiobiotin (R03182, EC 6.3.3.3). Catalysed by dethiobiotin synthetase: bioD (LPB19_15520).
(5) Dethiobiotin <=> Biotin. Dethiobiotin + Sulfur donor + 2 S-Adenosyl-L-methionine + 2 e- + 2 H+ <=> Biotin + 2 L-Methionine + 2 5'-Deoxyadenosine (R01078, EC 2.8.1.6). Catalysed by biotin synthase: bioB (LPB19_15535).

Arginine succinyltransferase pathway, arginine => glutamate (module M00879, complete in this genome)
(1) L-Arginine <=> N2-Succinyl-L-arginine. Succinyl-CoA + L-Arginine <=> CoA + N2-Succinyl-L-arginine (R00832, EC 2.3.1.109). Catalysed by arginine N-succinyltransferase: astA (LPB19_00930), LPB19_00935, LPB19_16320.
(2) N2-Succinyl-L-arginine <=> N2-Succinyl-L-ornithine. N2-Succinyl-L-arginine + 2 H2O <=> N2-Succinyl-L-ornithine + CO2 + 2 Ammonia (R04189, EC 3.5.3.23). Catalysed by succinylarginine dihydrolase: astB (LPB19_00920).
(3) N2-Succinyl-L-ornithine <=> N-Succinyl-L-glutamate 5-semialdehyde. N2-Succinyl-L-ornithine + 2-Oxoglutarate <=> N-Succinyl-L-glutamate 5-semialdehyde + L-Glutamate (R04217, EC 2.6.1.81). Catalysed by succinylornithine aminotransferase: LPB19_00940.
(4) N-Succinyl-L-glutamate 5-semialdehyde <=> N-Succinyl-L-glutamate. N-Succinyl-L-glutamate 5-semialdehyde + NAD+ + H2O <=> N-Succinyl-L-glutamate + NADH + H+ (R05049, EC 1.2.1.71). Catalysed by succinylglutamic semialdehyde dehydrogenase: astD (LPB19_00925).
(5) N-Succinyl-L-glutamate <=> L-Glutamate. N-Succinyl-L-glutamate + H2O <=> L-Glutamate + Succinate (R00411, EC 3.5.1.96). Catalysed by succinylglutamate desuccinylase: astE (LPB19_00785).

Molybdenum cofactor biosynthesis, GTP => molybdenum cofactor (module M00880, complete in this genome)
(1) GTP <=> (8S)-3',8-Cyclo-7,8-dihydroguanosine 5'-triphosphate. GTP + S-Adenosyl-L-methionine + Reduced acceptor <=> (8S)-3',8-Cyclo-7,8-dihydroguanosine 5'-triphosphate + 5'-Deoxyadenosine + L-Methionine + Acceptor (R09394, EC 4.1.99.22). Catalysed by GTP 3',8-cyclase: moaA (LPB19_00330).
(2) (8S)-3',8-Cyclo-7,8-dihydroguanosine 5'-triphosphate <=> Precursor Z. (8S)-3',8-Cyclo-7,8-dihydroguanosine 5'-triphosphate + H2O <=> Precursor Z + Diphosphate (R11372, EC 4.6.1.17). Catalysed by cyclic pyranopterin monophosphate synthase: moaC (LPB19_07300).
